AGORA2 Bacillus cereus BAG1X1 3: Cholesterol metabolism
Organism: Bacillus cereus BAG1X1 3
5 reactions and 8 genes.

- Dimethylallyl diphosphate + Isopentenyl diphosphate -> Geranyl diphosphate + Diphosphate in the cytosol. Dimethylallyltranstransferase (EC 2.5.1.1), encoded by unknown genes and ICG_RS06885 and unknown gene.
- Geranyl diphosphate + Isopentenyl diphosphate -> Farnesyl diphosphate + Diphosphate in the cytosol. Geranyltranstransferase (EC 2.5.1.10), encoded by unknown genes and ICG_RS06885 and unknown gene) or ICG_RS06885.
- Farnesyl diphosphate + Isopentenyl diphosphate -> 2-trans,6-trans,10-trans-geranylgeranyl diphosphate(3-) + Diphosphate in the cytosol. Farnesyltranstransferase (EC 2.5.1.29), encoded by (WP_000776069.1 or ICG_RS19680) or ICG_RS19690.
- Farnesyl diphosphate + Isopentenyl diphosphate -> Diphosphate + trans,trans,cis-Geranylgeranyl diphosphate in the cytosol. Farnesyltranstransferase (Trans, Trans, Cis-Geranylgeranyl Diphosphate-Generating) (EC 2.5.1.-), encoded by ICG_RS08705.
- H+ + NADH + O2 + squalene -> (S)-2,3-epoxysqualene + H2O + NAD+ in the cytosol. Squalene epoxidase (nad[c]), encoded by WP_001052033.1 or WP_000746501.1 or WP_000082677.1.

Genes: ICG_RS06885, WP_000776069.1, ICG_RS19680, ICG_RS19690, ICG_RS08705, WP_001052033.1, WP_000746501.1, WP_000082677.1